Glycine and Serine Metabolism in Duganella sp. CF402
Subsystem of Duganella_sp_CF402 (ranjanpornl/smetana_tests), a genome-scale metabolic model of Duganella sp. CF402. It holds 8 reactions and 6 genes.
The model file names no subsystems; reactions are grouped by the subsystem or pathway that their identifiers have in BiGG, VMH, KEGG or MetaCyc, so a group may be only a fragment of its pathway.

- L-Alanine + Glyoxylate <-> Glycine + Pyruvate in the cytosol. Alanine glyoxylate aminotransferase  irreversible (EC 2.6.1.44), no gene assigned.
- L-Serine + 5,6,7,8-Tetrahydrofolate <-> Glycine + H2O + 5,10-Methylenetetrahydrofolate in the cytosol. Glycine hydroxymethyltransferase, reversible (EC 2.1.2.1), encoded by Ga0066743_0078.
- Acetyl-CoA + Glycine <-> L-2-Amino-3-oxobutanoate + Coenzyme A in the cytosol. Glycine C-acetyltransferase (EC 2.3.1.29, 2.3.1.37), encoded by Ga0066743_0943 or Ga0066743_3224.
- (S)-2-Hydroxyglutarate + Nicotinamide adenine dinucleotide <-> 2-Oxoglutarate + H+ + Nicotinamide adenine dinucleotide - reduced in the cytosol. (S)-alpha-hydroxyglutarate dehydrogenase (EC 1.1.1.272, 1.1.1.399), no gene assigned.
- Nicotinamide adenine dinucleotide phosphate + D-Serine <-> 2-Aminomalonate semialdehyde + H+ + Nicotinamide adenine dinucleotide phosphate - reduced in the cytosol. D-serine dehydrogenase, encoded by Ga0066743_0077.
- Nicotinamide adenine dinucleotide phosphate + L-Serine <-> 2-Aminomalonate semialdehyde + H+ + Nicotinamide adenine dinucleotide phosphate - reduced in the cytosol. L-serine dehydrogenase (EC 1.1.1.276), encoded by Ga0066743_0077 or Ga0066743_3990.
- (S)-2-Hydroxyglutarate + O2 -> 2-Oxoglutarate + Hydrogen peroxide in the cytosol. S-2-hydroxyglutarate oxidase, no gene assigned.
- Nicotinamide adenine dinucleotide + L-Threonine -> L-2-Amino-3-oxobutanoate + H+ + Nicotinamide adenine dinucleotide - reduced in the cytosol. L-threonine dehydrogenase (EC 1.1.1.103), encoded by Ga0066743_0944.

Genes: Ga0066743_0077, Ga0066743_0078, Ga0066743_0943, Ga0066743_3224, Ga0066743_3990, Ga0066743_0944